A KEGG organism pathway
Organism: Staphylococcus aureus MS4 (Prokaryotes > Bacteria > Bacilli > Staphylococcus)
The steps and any description are KEGG's general ones. This genome's genes are matched to them by orthology.

Reactions
- L-Leucine <=> 4-Methyl-2-oxopentanoate. L-Leucine + 2-Oxoglutarate <=> 4-Methyl-2-oxopentanoate + L-Glutamate (R01090, EC 2.6.1.42). Catalysed by branched-chain amino acid aminotransferase: NI36_02755.
- 4-Methyl-2-oxopentanoate + Thiamin diphosphate => 3-Methyl-1-hydroxybutyl-ThPP. 4-Methyl-2-oxopentanoate + Thiamin diphosphate <=> 3-Methyl-1-hydroxybutyl-ThPP + CO2 (R07601, EC 1.2.4.4). Catalysed by 2-oxoisovalerate dehydrogenase E1 component subunit alpha: NI36_08195; 2-oxoisovalerate dehydrogenase E1 component subunit beta: NI36_08190.
- 3-Methyl-1-hydroxybutyl-ThPP + Enzyme N6-(lipoyl)lysine <=> [Dihydrolipoyllysine-residue (2-methylpropanoyl)transferase] S-(3-methylbutanoyl)dihydrolipoyllysine + Thiamin diphosphate (R07602, EC 1.2.4.4). Catalysed by 2-oxoisovalerate dehydrogenase E1 component subunit alpha: NI36_08195; 2-oxoisovalerate dehydrogenase E1 component subunit beta: NI36_08190.
- [Dihydrolipoyllysine-residue (2-methylpropanoyl)transferase] S-(3-methylbutanoyl)dihydrolipoyllysine => 3-Methylbutanoyl-CoA + Enzyme N6-(dihydrolipoyl)lysine. 3-Methylbutanoyl-CoA + Enzyme N6-(dihydrolipoyl)lysine <=> CoA + [Dihydrolipoyllysine-residue (2-methylpropanoyl)transferase] S-(3-methylbutanoyl)dihydrolipoyllysine (R04097, EC 2.3.1.168). Catalysed by 2-oxoisovalerate dehydrogenase E2 component (dihydrolipoyl transacylase): NI36_08185.
- Enzyme N6-(dihydrolipoyl)lysine => Enzyme N6-(lipoyl)lysine. Enzyme N6-(dihydrolipoyl)lysine + NAD+ <=> Enzyme N6-(lipoyl)lysine + NADH + H+ (R07618, EC 1.8.1.4). Catalysed by dihydrolipoyl dehydrogenase: NI36_08200, NI36_05265.
- 3-Methyl-2-oxobutanoic acid + Thiamin diphosphate => 2-Methyl-1-hydroxypropyl-ThPP. 3-Methyl-2-oxobutanoic acid + Thiamin diphosphate <=> 2-Methyl-1-hydroxypropyl-ThPP + CO2 (R07599, EC 1.2.4.4). Catalysed by 2-oxoisovalerate dehydrogenase E1 component subunit alpha: NI36_08195; 2-oxoisovalerate dehydrogenase E1 component subunit beta: NI36_08190.
- 2-Methyl-1-hydroxypropyl-ThPP + Enzyme N6-(lipoyl)lysine <=> [Dihydrolipoyllysine-residue (2-methylpropanoyl)transferase] S-(2-methylpropanoyl)dihydrolipoyllysine + Thiamin diphosphate (R07600, EC 1.2.4.4). Catalysed by 2-oxoisovalerate dehydrogenase E1 component subunit alpha: NI36_08195; 2-oxoisovalerate dehydrogenase E1 component subunit beta: NI36_08190.
- (S)-3-Methyl-2-oxopentanoic acid + Thiamin diphosphate => 2-Methyl-1-hydroxybutyl-ThPP. (S)-3-Methyl-2-oxopentanoic acid + Thiamin diphosphate <=> 2-Methyl-1-hydroxybutyl-ThPP + CO2 (R07603, EC 1.2.4.4). Catalysed by 2-oxoisovalerate dehydrogenase E1 component subunit alpha: NI36_08195; 2-oxoisovalerate dehydrogenase E1 component subunit beta: NI36_08190.
- Enzyme N6-(lipoyl)lysine + 2-Methyl-1-hydroxybutyl-ThPP => [Dihydrolipoyllysine-residue (2-methylpropanoyl)transferase] S-(2-methylbutanoyl)dihydrolipoyllysine + Thiamin diphosphate. 2-Methyl-1-hydroxybutyl-ThPP + Enzyme N6-(lipoyl)lysine <=> [Dihydrolipoyllysine-residue (2-methylpropanoyl)transferase] S-(2-methylbutanoyl)dihydrolipoyllysine + Thiamin diphosphate (R07604, EC 1.2.4.4). Catalysed by 2-oxoisovalerate dehydrogenase E1 component subunit alpha: NI36_08195; 2-oxoisovalerate dehydrogenase E1 component subunit beta: NI36_08190.
- [Dihydrolipoyllysine-residue (2-methylpropanoyl)transferase] S-(2-methylbutanoyl)dihydrolipoyllysine => (S)-2-Methylbutanoyl-CoA + Enzyme N6-(dihydrolipoyl)lysine. (S)-2-Methylbutanoyl-CoA + Enzyme N6-(dihydrolipoyl)lysine <=> CoA + [Dihydrolipoyllysine-residue (2-methylpropanoyl)transferase] S-(2-methylbutanoyl)dihydrolipoyllysine (R03174, EC 2.3.1.168). Catalysed by 2-oxoisovalerate dehydrogenase E2 component (dihydrolipoyl transacylase): NI36_08185.
- 2-Methylacetoacetyl-CoA => Propanoyl-CoA + Acetyl-CoA. Propanoyl-CoA + Acetyl-CoA <=> CoA + 2-Methylacetoacetyl-CoA (R00927, EC 2.3.1.16). Catalysed by acetyl-CoA acyltransferase: NI36_01040.
- Acetyl-CoA <=> Acetoacetyl-CoA. 2 Acetyl-CoA <=> CoA + Acetoacetyl-CoA (R00238, EC 2.3.1.16, 2.3.1.9). Catalysed by acetyl-CoA C-acetyltransferase: NI36_01680, NI36_02865; acetyl-CoA acyltransferase: NI36_01040.
- Acetyl-CoA + Acetoacetyl-CoA => (S)-3-Hydroxy-3-methylglutaryl-CoA. (S)-3-Hydroxy-3-methylglutaryl-CoA + CoA <=> Acetyl-CoA + H2O + Acetoacetyl-CoA (R01978, EC 2.3.3.10). Catalysed by hydroxymethylglutaryl-CoA synthase: NI36_12730.
- [Dihydrolipoyllysine-residue (2-methylpropanoyl)transferase] S-(2-methylpropanoyl)dihydrolipoyllysine => 2-Methylpropanoyl-CoA + Enzyme N6-(dihydrolipoyl)lysine. 2-Methylpropanoyl-CoA + Enzyme N6-(dihydrolipoyl)lysine <=> CoA + [Dihydrolipoyllysine-residue (2-methylpropanoyl)transferase] S-(2-methylpropanoyl)dihydrolipoyllysine (R02662, EC 2.3.1.168). Catalysed by 2-oxoisovalerate dehydrogenase E2 component (dihydrolipoyl transacylase): NI36_08185.
- (S)-Methylmalonate semialdehyde => Methylmalonate. (S)-Methylmalonate semialdehyde + NAD+ + H2O <=> Methylmalonate + NADH + H+ (R03869, EC 1.2.1.3). Catalysed by aldehyde dehydrogenase (NAD+): NI36_00770, NI36_10415.
- L-Valine <=> 3-Methyl-2-oxobutanoic acid. L-Valine + 2-Oxoglutarate <=> 3-Methyl-2-oxobutanoic acid + L-Glutamate (R01214, EC 2.6.1.42). Catalysed by branched-chain amino acid aminotransferase: NI36_02755.
- L-Isoleucine <=> (S)-3-Methyl-2-oxopentanoic acid. L-Isoleucine + 2-Oxoglutarate <=> (S)-3-Methyl-2-oxopentanoic acid + L-Glutamate (R02199, EC 2.6.1.42). Catalysed by branched-chain amino acid aminotransferase: NI36_02755.

This pathway is Valine, leucine and isoleucine degradation - Staphylococcus aureus MS4.
KEGG pathway sams00280
Class: Metabolism > Amino acid metabolism
